Pathway: Novobiocin biosynthesis - Sinorhizobium fredii NGR234
KEGG pathway rhi00401
Organism: Sinorhizobium fredii NGR234 (Prokaryotes > Bacteria > Alphaproteobacteria > Sinorhizobium)
Genes are placed on KEGG's reference pathway by orthology. The organism may not use every step.
Class: Metabolism > Biosynthesis of other secondary metabolites

Reactions:
* L-Tyrosine <=> 3-(4-Hydroxyphenyl)pyruvate. L-Tyrosine + 2-Oxoglutarate <=> 3-(4-Hydroxyphenyl)pyruvate + L-Glutamate (R00734, EC 2.6.1.1, 2.6.1.57, 2.6.1.9). Catalysed by aspartate aminotransferase: aatA3 (NGR_c22760), attA1 (NGR_c32960), aatA2 (NGR_c34380), NGR_b01730, aatA1 (NGR_b03080); histidinol-phosphate aminotransferase: NGR_c08100, hisC1 (NGR_c27080), hisC2 (NGR_c32780), NGR_a01000; aromatic-amino-acid transaminase: NGR_c36470.
* Prephenate => 3-(4-Hydroxyphenyl)pyruvate. Prephenate + NAD+ <=> 3-(4-Hydroxyphenyl)pyruvate + CO2 + NADH + H+ (R01728, EC 1.3.1.12). Catalysed by cyclohexadieny/prephenate dehydrogenase: tyrC (NGR_c27070).
